Cofactor and Prosthetic Group Biosynthesis in an organism or community that the file does not name
Subsystem of CHCC6086 (Chrats-Melkonian/mi_cheese), a genome-scale metabolic model of an organism or community that the file does not name. It holds 88 reactions and 67 genes.
The model file names no subsystems; reactions are grouped by the subsystem or pathway that their identifiers have in BiGG, VMH, KEGG or MetaCyc, so a group may be only a fragment of its pathway.

1. Acyl-carrier protein synthase, EC 2.7.8.7
   Apoprotein + CoA => Acyl carrier protein + H+ + Adenosine 3',5'-bisphosphate  (cytosol)
   Genes: CHCC6086_ID_23_11

2. 4-amino-4-deoxychorismate synthase, EC 2.6.1.85
   Chorismate + L-Glutamine => 4-amino-4-deoxychorismate + L-Glutamate  (cytosol)
   Genes: CHCC6086_ID_11_333 or (CHCC6086_ID_11_332 and CHCC6086_ID_11_333)

3. 4-aminobenzoate synthase, EC 4.1.3.38
   4-amino-4-deoxychorismate => 4-Aminobenzoate + H+ + Pyruvate  (cytosol)
   Genes: CHCC6086_ID_6_134

4. 1-deoxy-D-xylulose 5-phosphate synthase, EC 2.2.1.7
   Glyceraldehyde 3-phosphate + H+ + Pyruvate => CO2 + 1-deoxy-D-xylulose 5-phosphate  (cytosol)
   Genes: CHCC6086_ID_19_246 or CHCC6086_ID_19_52

5. Thiazole phosphate synthesis
   ATP + L-Cysteine + 1-deoxy-D-xylulose 5-phosphate + L-Tyrosine => 4-Methyl-5-(2-phosphoethyl)-thiazole + L-Alanine + AMP + CO2 + H+ + H2O + Diphosphate + 4-Hydroxy-benzyl alcohol  (cytosol)
   Genes: CHCC6086_ID_15_102 or CHCC6086_ID_32_12 or CHCC6086_ID_3_42

6. Thiamine-phosphate diphosphorylase, EC 2.5.1.3
   2-Methyl-4-amino-5-hydroxymethylpyrimidine diphosphate + 4-Methyl-5-(2-phosphoethyl)-thiazole + H+ => Diphosphate + Thiamin monophosphate  (cytosol)
   Genes: CHCC6086_ID_11_257 or CHCC6086_ID_11_258

7. Thiamine-phosphate kinase, EC 2.7.4.16
   ATP + Thiamin monophosphate => ADP + Thiamine diphosphate  (cytosol)

8. Acidphosphatase, EC 3.1.3.2
   2 H2O + Thiamine diphosphate => H+ + 2 Phosphate + Thiamin  (cytosol)

9. Alanine transaminase
   L-Alanine + Pyridoxal 5'-phosphate => Pyridoxamine 5'-phosphate + Pyruvate  (cytosol)
   Genes: CHCC6086_ID_6_167

10. Hypothetical enyme, EC 3.1.3.74
   H2O + Pyridoxamine 5'-phosphate => Phosphate + Pyridoxamine  (cytosol)
   Genes: CHCC6086_ID_11_91

11. Dihydrofolate synthase, EC 6.3.2.17
   ATP + Dihydropteroate + L-Glutamate => ADP + 7,8-Dihydrofolate + H+ + Phosphate  (cytosol)
   Genes: CHCC6086_ID_11_104 or CHCC6086_ID_11_106

12. Dihydrofolate reductase, EC 1.5.1.3
   7,8-Dihydrofolate + H+ + NADPH <=> NADP+ + 5,6,7,8-Tetrahydrofolate  (cytosol)
   Genes: CHCC6086_ID_11_98 or CHCC6086_ID_1_37

13. 4-amino-2-methyl-5-phosphomethylpyrimidine synthetase
   5-amino-1-(5-phospho-D-ribosyl)imidazole + H2O + NAD+ => 4-Amino-2-methyl-5-phosphomethylpyrimidine + 2 Formate + 3 H+ + NADH  (cytosol)

14. Phosphomethylpyrimidine kinase, EC 2.7.4.7
   4-Amino-2-methyl-5-phosphomethylpyrimidine + ATP => 2-Methyl-4-amino-5-hydroxymethylpyrimidine diphosphate + ADP  (cytosol)
   Genes: CHCC6086_ID_11_258 or CHCC6086_ID_15_160

15. 2-Methyl-4-amino-5-hydroxymethylpyrimidine diphosphatase
   2-Methyl-4-amino-5-hydroxymethylpyrimidine diphosphate + H2O => 4-Amino-2-methyl-5-phosphomethylpyrimidine + H+ + Phosphate  (cytosol)
   Genes: CHCC6086_ID_12_6 or CHCC6086_ID_19_70

16. 5-amino-6-(5-phosphoribosylamino)uracil reductase, EC 1.1.1.193
   5-Amino-6-(5'-phosphoribosylamino)uracil + H+ + NADPH => 5-Amino-6-(5'-phosphoribitylamino)uracil + NADP+  (cytosol)
   Genes: CHCC6086_ID_3_25 or CHCC6086_ID_3_28

17. Pyrimidine phosphatase, EC 3.1.3.-
   5-Amino-6-(5'-phosphoribitylamino)uracil + H2O => 4-(1-D-Ribitylamino)-5-aminouracil + Phosphate  (cytosol)
   Genes: CHCC6086_ID_3_25

18. Riboflavin synthase, EC 2.5.1.78
   4-(1-D-Ribitylamino)-5-aminouracil + 3,4-dihydroxy-2-butanone 4-phosphate => 6,7-Dimethyl-8-(1-D-ribityl)lumazine + 2 H2O + Phosphate  (cytosol)
   Genes: CHCC6086_ID_3_25 or (CHCC6086_ID_3_25 and CHCC6086_ID_3_27)

19. Riboflavin synthase, EC 2.5.1.9
   2 6,7-Dimethyl-8-(1-D-ribityl)lumazine => 4-(1-D-Ribitylamino)-5-aminouracil + Riboflavin  (cytosol)
   Genes: CHCC6086_ID_3_25 or (CHCC6086_ID_3_25 and CHCC6086_ID_3_27)

20. Flavin reductase, EC 1.5.1.41
   H+ + NADPH + Riboflavin => NADP+ + Reduced riboflavin  (cytosol)
   Genes: CHCC6086_ID_6_160

21. Riboflavin kinase, EC 2.7.1.26
   ATP + Riboflavin => ADP + FMN + H+  (cytosol)
   Genes: CHCC6086_ID_11_76

22. FMN adenylyltransferase, EC 2.7.7.2
   ATP + FMN + H+ => FAD + Diphosphate  (cytosol)
   Genes: CHCC6086_ID_11_76

23. FMN reductase, EC 1.5.1.42
   FMN + H+ + NADH => Reduced FMN + NAD+  (cytosol)
   Genes: CHCC6086_ID_19_31

24. FMN reductase, EC 1.5.1.39
   FMN + H+ + NADPH => Reduced FMN + NADP+  (cytosol)
   Genes: CHCC6086_ID_6_160

25. Biotin synthase, EC 2.8.1.6
   Dethiobiotin + 2 Sulfur <=> Biotin + Hydrogen sulfide  (cytosol)

26. 3,4-Dihydroxy-2-butanone-4-phosphate synthase, EC 4.1.99.12
   D-Ribulose 5-phosphate => 3,4-dihydroxy-2-butanone 4-phosphate + Formate + H+  (cytosol)
   Genes: CHCC6086_ID_3_26

27. FAD reductase, EC 1.5.1.45
   FAD + H+ + NADPH => FADH2 + NADP+  (cytosol)
   Genes: CHCC6086_ID_6_160

28. Glutathione oxidoreductase, EC 1.8.1.7
   Oxidized glutathione + H+ + NADPH <=> 2 Reduced glutathione + NADP+  (cytosol)
   Genes: CHCC6086_ID_23_8 or CHCC6086_ID_24_3

29. GTP cyclohydrolase I, EC 3.5.4.16
   GTP + H2O => 2-Amino-4-hydroxy-6-(erythro-1,2,3-trihydroxypropyl)dihydropteridine triphosphate + Formate + H+  (cytosol)
   Genes: CHCC6086_ID_11_103

30. Dihydroneopterin triphosphate pyrophosphatase, EC 3.6.1.67
   2-Amino-4-hydroxy-6-(erythro-1,2,3-trihydroxypropyl)dihydropteridine triphosphate + H2O => Dihydroneopterin monophosphate + H+ + Diphosphate  (cytosol)
   Genes: CHCC6086_ID_6_208 or CHCC6086_ID_8_86

31. Dihydroneopterin monophosphate dephosphorylase, EC 3.6.1.-
   Dihydroneopterin monophosphate + H2O => Dihydroneopterin + Phosphate  (cytosol)
   Genes: CHCC6086_ID_6_208 or CHCC6086_ID_8_86

32. GTP diphosphokinase, EC 2.7.6.5
   ATP + GTP => AMP + Guanosine 3'-diphosphate 5'-triphosphate + H+  (cytosol)
   Genes: CHCC6086_ID_15_89 or CHCC6086_ID_2_229

33. Guanosine 3'-diphosphate 5'-triphosphate 3'-diphosphatase, EC 3.1.7.2
   Guanosine 3'-diphosphate 5'-triphosphate + H2O => GTP + Diphosphate  (cytosol)

34. Hydroxyethylthiazole kinase, EC 2.7.1.50
   4-Methyl-5-(2-hydroxyethyl)-thiazole + ATP => 4-Methyl-5-(2-phosphoethyl)-thiazole + ADP + H+  (cytosol)
   Genes: CHCC6086_ID_11_259

35. Hydroxymethylpyrimidine kinase (ATP), EC 2.7.1.49
   4-Amino-5-hydroxymethyl-2-methylpyrimidine + ATP => 4-Amino-2-methyl-5-phosphomethylpyrimidine + ADP + H+  (cytosol)
   Genes: CHCC6086_ID_11_258 or CHCC6086_ID_15_160

36. Isochorismate synthase, EC 5.4.4.2
   Chorismate <=> Isochorismate  (cytosol)
   Genes: CHCC6086_ID_6_30

37. Isopentenyl-diphosphate D-isomerase, EC 5.3.3.2
   Isopentenyl diphosphate <=> Dimethylallyl diphosphate  (cytosol)
   Genes: CHCC6086_ID_15_130

38. Dimethylallyltranstransferase, EC 2.5.1.1
   Dimethylallyl diphosphate + Isopentenyl diphosphate => Geranyl diphosphate + Diphosphate  (cytosol)
   Genes: CHCC6086_ID_12_41

39. Geranyltranstransferase, EC 2.5.1.10
   Geranyl diphosphate + Isopentenyl diphosphate => Farnesyl diphosphate + Diphosphate  (cytosol)
   Genes: CHCC6086_ID_12_41

40. Octaprenyl pyrophosphate synthase, EC 2.5.1.90
   Farnesyl diphosphate + 5 Isopentenyl diphosphate => All-trans-Octaprenyl diphosphate + 5 Diphosphate  (cytosol)

41. 1,4-dihydroxy-2-naphthoate octaprenyltransferase
   1,4-Dihydroxy-2-naphthoate + All-trans-Octaprenyl diphosphate => 2-Demethylmenaquinone 8 + CO2 + H+ + Diphosphate  (cytosol)
   Genes: CHCC6086_ID_2_154

42. S-adenosylmethione:2-demethylmenaquinone methyltransferase
   2-Demethylmenaquinone 8 + S-Adenosyl-L-methionine => S-Adenosyl-L-homocysteine + H+ + Menaquinone 8  (cytosol)

43. L-aspartate oxidase
   L-Aspartate + Menaquinone 8 => H+ + Iminoaspartate + Menaquinol 8  (cytosol)

44. Quinolinate synthase, EC 2.5.1.72
   Dihydroxyacetone phosphate + Iminoaspartate => 2 H2O + Phosphate + Quinolinate  (cytosol)

45. Nicotinate-nucleotide diphosphorylase (carboxylating), EC 2.4.2.19
   2 H+ + 5-Phospho-alpha-D-ribose 1-diphosphate + Quinolinate => CO2 + Nicotinate D-ribonucleotide + Diphosphate  (cytosol)

46. 3-methyl-2-oxobutanoate hydroxymethyltransferase, EC 2.1.2.11
   3-Methyl-2-oxobutanoate + H2O + 5,10-Methylenetetrahydrofolate => 2-Dehydropantoate + 5,6,7,8-Tetrahydrofolate  (cytosol)

47. 2-dehydropantoate 2-reductase, EC 1.1.1.169
   2-Dehydropantoate + H+ + NADPH => NADP+ + (R)-Pantoate  (cytosol)
   Genes: CHCC6086_ID_11_341

48. Pantothenate synthase, EC 6.3.2.1
   Beta-Alanine + ATP + (R)-Pantoate => AMP + H+ + (R)-Pantothenate + Diphosphate  (cytosol)

49. Pantothenate kinase, EC 2.7.1.33
   ATP + (R)-Pantothenate => D-4'-Phosphopantothenate + ADP + H+  (cytosol)
   Genes: CHCC6086_ID_19_284 or CHCC6086_ID_19_67

50. Phosphopantothenate-cysteine ligase, EC 6.3.2.5
   D-4'-Phosphopantothenate + CTP + L-Cysteine => N-((R)-4-Phosphopantothenoyl)-L-cysteine + CMP + H+ + Diphosphate  (cytosol)
   Genes: CHCC6086_ID_6_195 or CHCC6086_ID_6_196

51. Phosphopantothenoylcysteine decarboxylase, EC 4.1.1.36
   N-((R)-4-Phosphopantothenoyl)-L-cysteine + H+ => CO2 + Pantetheine 4'-phosphate  (cytosol)
   Genes: CHCC6086_ID_6_195 or CHCC6086_ID_6_196

52. Pantetheine-phosphate adenylyltransferase, EC 2.7.7.3
   ATP + H+ + Pantetheine 4'-phosphate => Dephospho-CoA + Diphosphate  (cytosol)
   Genes: CHCC6086_ID_13_21

53. Dephospho-CoA kinase, EC 2.7.1.24
   ATP + Dephospho-CoA => ADP + CoA + H+  (cytosol)
   Genes: CHCC6086_ID_6_122

54. NAD diphosphatase, EC 3.6.1.9
   H2O + NAD+ => AMP + 2 H+ + NMN  (cytosol)
   Genes: CHCC6086_ID_11_34 or CHCC6086_ID_15_142

55. Nicotinamide-nucleotide adenylyltransferase, EC 2.7.7.18
   ATP + H+ + NMN => NAD+ + Diphosphate  (cytosol)
   Genes: CHCC6086_ID_11_47 or CHCC6086_ID_1_66

56. NAD kinase, EC 2.7.1.23
   ATP + NAD+ => ADP + H+ + NADP+  (cytosol)
   Genes: CHCC6086_ID_15_90

57. NADP phosphatase, EC 3.1.3.-
   H2O + NADP+ => NAD+ + Phosphate  (cytosol)

58. NAD synthase (nh3), EC 6.3.1.5
   ATP + Deamino-NAD+ + Ammonium => AMP + H+ + NAD+ + Diphosphate  (cytosol)
   Genes: CHCC6086_ID_11_51

59. Nicotinamidase, EC 3.5.1.19
   H2O + Nicotinamide => Nicotinate + Ammonium  (cytosol)
   Genes: CHCC6086_ID_1_166 or CHCC6086_ID_2_66 or CHCC6086_ID_3_76

60. Octanoate non-lipoylated apo domain ligase
   ATP + H+ + Octanoate (n-C8:0) => AMP + Octanoate (protein bound) + Diphosphate  (cytosol)
   Genes: CHCC6086_ID_2_273

61. Lipoate synthase
   [4Fe-4S] iron-sulfur cluster + 2 S-Adenosyl-L-methionine + H+ + NAD+ + Octanoate (protein bound) => [2Fe-2S] iron-sulfur cluster + 2 5'-Deoxyadenosine + 2 Fe2+ + Lipoate (protein bound) + 2 L-Methionine + NADH  (cytosol)

62. Biotin synthase
   [2Fe-2S] iron-sulfur cluster + S-Adenosyl-L-methionine + Dethiobiotin => [2Fe-1S] desulfurated iron-sulfur cluster + Biotin + 5'-Deoxyadenosine + H+ + L-Methionine  (cytosol)

63. ISC [2Fe-2S] regeneration
   [2Fe-1S] desulfurated iron-sulfur cluster + IscS with bound sulfur + IscU scaffold protein => 4 H+ + IscS sulfur acceptor protein + IscU with bound [2Fe-2S] cluster  (cytosol)
   Genes: CHCC6086_ID_32_12 or (CHCC6086_ID_32_12 and CHCC6086_ID_8_66)

64. ISC Cysteine desulfuration
   L-Cysteine + IscS sulfur acceptor protein => L-Alanine + IscS with bound sulfur  (cytosol)
   Genes: CHCC6086_ID_32_12

65. ISC [2Fe-2S] Synthesis II
   FADH2 + 2 Fe2+ + 2 IscS with bound sulfur + IscU with bound [2Fe-2S] cluster => FAD + 6 H+ + 2 IscS sulfur acceptor protein + IscU with two bound [2Fe-2S] clusters  (cytosol)
   Genes: CHCC6086_ID_32_12 or (CHCC6086_ID_32_12 and CHCC6086_ID_8_66)

66. ISC [4Fe-4S] Reduction
   FADH2 + 2 H+ + IscU with two bound [2Fe-2S] clusters => FAD + IscU with bound [4Fe-4S] cluster  (cytosol)
   Genes: CHCC6086_ID_32_12 or CHCC6086_ID_8_66

67. ISC [4Fe-4S] Transfer
   4 H+ + IscU with bound [4Fe-4S] cluster => [4Fe-4S] iron-sulfur cluster + IscU scaffold protein  (cytosol)
   Genes: CHCC6086_ID_32_12 or CHCC6086_ID_8_66

68. ISC [2Fe-2S] Transfer
   4 H+ + IscU with bound [2Fe-2S] cluster => [2Fe-2S] iron-sulfur cluster + IscU scaffold protein  (cytosol)
   Genes: CHCC6086_ID_32_12 or CHCC6086_ID_8_66

69. SUF [2Fe-2S] regeneration
   [2Fe-1S] desulfurated iron-sulfur cluster + ATP + H2O + SufBCD scaffold complex + SufSE with bound sulfur => ADP + 5 H+ + Phosphate + SufBCD with bound [2Fe-2S] cluster + SufSE sulfur acceptor complex  (cytosol)
   Genes: CHCC6086_ID_8_70 or (CHCC6086_ID_8_65 and CHCC6086_ID_8_70) or (CHCC6086_ID_8_68 and CHCC6086_ID_8_70) or (CHCC6086_ID_8_65 and CHCC6086_ID_8_68 and CHCC6086_ID_8_70)

70. SUF [2Fe-2S] Synthesis II
   ATP + FADH2 + 2 Fe2+ + H2O + SufBCD with bound [2Fe-2S] cluster + 2 SufSE with bound sulfur => ADP + FAD + 7 H+ + Phosphate + SufBCD with two bound [2Fe-2S] clusters + 2 SufSE sulfur acceptor complex  (cytosol)
   Genes: CHCC6086_ID_8_70 or (CHCC6086_ID_8_65 and CHCC6086_ID_8_70) or (CHCC6086_ID_8_68 and CHCC6086_ID_8_70) or (CHCC6086_ID_8_65 and CHCC6086_ID_8_68 and CHCC6086_ID_8_70)

71. SUF [4Fe-4S] Reduction
   FADH2 + 2 H+ + SufBCD with two bound [2Fe-2S] clusters => FAD + SufBCD with bound [4Fe-4S] cluster  (cytosol)
   Genes: CHCC6086_ID_8_70 or (CHCC6086_ID_8_65 and CHCC6086_ID_8_70)

72. SUF [4Fe-4S] Transfer
   4 H+ + SufBCD with bound [4Fe-4S] cluster => [4Fe-4S] iron-sulfur cluster + SufBCD scaffold complex  (cytosol)
   Genes: CHCC6086_ID_8_65 and CHCC6086_ID_8_70

73. SUF Cysteine desulfuration
   L-Cysteine + SufSE sulfur acceptor complex => L-Alanine + SufSE with bound sulfur  (cytosol)
   Genes: CHCC6086_ID_8_68

74. SUF [2Fe-2S] Transfer
   4 H+ + SufBCD with bound [2Fe-2S] cluster => [2Fe-2S] iron-sulfur cluster + SufBCD scaffold complex  (cytosol)
   Genes: CHCC6086_ID_8_65 and CHCC6086_ID_8_70

75. 5'-deoxyadenosine nuclosidase
   5'-Deoxyadenosine + H2O => 5'-deoxyribose + Adenine  (cytosol)
   Genes: CHCC6086_ID_25_13

76. Ribosylnicotinamide kinase, EC 2.7.1.22
   ATP + N Ribosylnicotinamide C11H15N2O5 => ADP + H+ + NMN  (cytosol)
   Genes: CHCC6086_ID_1_66

77. O-succinylbenzoate-CoA synthase, EC 4.2.1.113
   2-Succinyl-6-hydroxy-2,4-cyclohexadiene-1-carboxylate => H2O + O-Succinylbenzoate  (cytosol)
   Genes: CHCC6086_ID_6_35

78. O-succinylbenzoate-CoA ligase, EC 6.2.1.26
   ATP + CoA + O-Succinylbenzoate => AMP + Diphosphate + O-Succinylbenzoyl-CoA  (cytosol)
   Genes: CHCC6086_ID_6_34

79. Naphthoate synthase, EC 4.1.3.36
   O-Succinylbenzoyl-CoA => CoA + 1,4-Dihydroxy-2-naphthoate  (cytosol)
   Genes: CHCC6086_ID_6_33

80. L-aspartate oxidase
   L-Aspartate + Ubiquinone-8 => H+ + Iminoaspartate + Ubiquinol-8  (cytosol)

81. L-aspartate oxidase, EC 1.5.99
   L-Aspartate + Fumarate => H+ + Iminoaspartate + Succinate  (cytosol)

82. 4-Hydroxy-L-threonine kinase, EC 2.7.1
   4-Hydroxy-L-threonine + ATP => ADP + H+ + O-Phospho-4-hydroxy-L-threonine  (cytosol)

83. 4-Hydroxy-L-threonine synthase, EC 4.2.3.1
   H2O + O-Phospho-4-hydroxy-L-threonine => 4-Hydroxy-L-threonine + Phosphate  (cytosol)
   Genes: CHCC6086_ID_1_208

84. D-alanine transaminase
   D-Alanine + Pyridoxal 5'-phosphate => Pyridoxamine 5'-phosphate + Pyruvate  (cytosol)
   Genes: CHCC6086_ID_6_167

85. Pyridoxine 5-phosphate phosphatase, EC 3.1.3.74
   H2O + Pyridoxine 5'-phosphate => Phosphate + Pyridoxine  (cytosol)
   Genes: CHCC6086_ID_11_91 or CHCC6086_ID_6_25

86. Pyridoxine kinase, EC 2.7.1.35
   ATP + Pyridoxine => ADP + H+ + Pyridoxine 5'-phosphate  (cytosol)

87. Pyridoxal kinase, EC 2.7.1.35
   ATP + Pyridoxal => ADP + H+ + Pyridoxal 5'-phosphate  (cytosol)

88. Pyridoxal 5-phosphate phosphatase, EC 3.1.3.74
   H2O + Pyridoxal 5'-phosphate => Phosphate + Pyridoxal  (cytosol)
   Genes: CHCC6086_ID_11_25 or CHCC6086_ID_11_91 or CHCC6086_ID_12_6 or CHCC6086_ID_19_70 or CHCC6086_ID_6_25